Transport in Helicobacter pylori oki112
Subsystem of 1382921.3 (emmamglass/PATHGENN), a genome-scale metabolic model of Helicobacter pylori oki112. It holds 36 reactions.
The model file names no subsystems; reactions are grouped by the subsystem or pathway that their identifiers have in BiGG, VMH, KEGG or MetaCyc, so a group may be only a fragment of its pathway.

- Cl- [extracellular] => Cl- [cytosol]. chloride (Cl-1) transport via diffusion (extracellular to periplasm), no gene assigned.
- Ca2+ [extracellular] => Ca2+ [cytosol]. calcium (Ca+2) transport via diffusion (extracellular to periplasm), no gene assigned.
- L-Arginine [extracellular] => L-Arginine [cytosol]. L-arginine transport via diffusion (extracellular to periplasm), no gene assigned.
- Mg [extracellular] => Mg [cytosol]. magnesium transport in/out via permease (no H+) (EC 1.A.35.-.-), no gene assigned.
- Nicotinamide [extracellular] => Nicotinamide [cytosol]. Nicotinamide Transport, no gene assigned.
- L-Methionine [extracellular] => L-Methionine [cytosol]. L-methionine transport via diffusion (extracellular to periplasm), no gene assigned.
- L-Valine [extracellular] => L-Valine [cytosol]. Trans-Rxnbwi-115362.Ce.Maizeexp.Val_Val, no gene assigned.
- BIOT [extracellular] => BIOT [cytosol]. TRANS-RXN0-240.cp, no gene assigned.
- Cytosine [extracellular] => Cytosine [cytosol]. cytosine transport via diffusion (extracellular to periplasm), no gene assigned.
- Phosphate [extracellular] => Phosphate [cytosol]. phosphate transport via diffusion (extracellular to periplasm), no gene assigned.
- Mn2+ [extracellular] => Mn2+ [cytosol]. manganese transport in via permease (no H+), no gene assigned.
- L-Proline [extracellular] => L-Proline [cytosol]. L-proline transport via diffusion (extracellular to periplasm), no gene assigned.
- K+ [extracellular] => K+ [cytosol]. Potassium uptake (EC 1.A.1.-.-), no gene assigned.
- L-Cysteine [extracellular] => L-Cysteine [cytosol]. L-cysteine transport via diffusion (extracellular to periplasm), no gene assigned.
- L-Proline [extracellular] + Na+ [extracellular] => Na+ [cytosol] + L-Proline [cytosol]. Na+/Proline-L Symporter, no gene assigned.
- Riboflavin [extracellular] => Riboflavin [cytosol]. Riboflavin permease, no gene assigned.
- L-Threonine [extracellular] => L-Threonine [cytosol]. L-threonine transport via diffusion (extracellular to periplasm), no gene assigned.
- L-Tyrosine [extracellular] => L-Tyrosine [cytosol]. L-tyrosine transport via diffusion (extracellular to periplasm), no gene assigned.
- L-Isoleucine [extracellular] => L-Isoleucine [cytosol]. L-isoleucine transport via diffusion (extracellular to periplasm), no gene assigned.
- Pyridoxol [extracellular] => Pyridoxol [cytosol]. Vitamin B6 Transport (Plasma Membrane), no gene assigned.
- HYXN [extracellular] => HYXN [cytosol]. Hypoxanthine transport via diffusion (extracellular to periplasm), no gene assigned.
- Folate [extracellular] => Folate [cytosol]. Folate Transport (Plasma Membrane), no gene assigned.
- L-Lysine [extracellular] => L-Lysine [cytosol]. L-lysine transport via diffusion (extracellular to periplasm), no gene assigned.
- Co2+ [extracellular] => Co2+ [cytosol]. cobalt (Co+2) transport via diffusion (extracellular to periplasm), no gene assigned.
- PAN [extracellular] => PAN [cytosol]. Pantothenate transport via diffusion (extracellular to periplasm), no gene assigned.
- L-Tryptophan [extracellular] => L-Tryptophan [cytosol]. tryptophan uptake, no gene assigned.
- L-Histidine [extracellular] => L-Histidine [cytosol]. L-histidine transport via diffusion (extracellular to periplasm), no gene assigned.
- L-Leucine [extracellular] => L-Leucine [cytosol]. L-leucine transport via diffusion (extracellular to periplasm), no gene assigned.
- L-Glutamine [extracellular] + Na+ [extracellular] => L-Glutamine [cytosol] + Na+ [cytosol]. Na+ Glutamine symporter, no gene assigned.
- L-Phenylalanine [extracellular] => L-Phenylalanine [cytosol]. L-phenylalanine transport via diffusion (extracellular to periplasm), no gene assigned.
- D-Glucose [extracellular] => D-Glucose [cytosol]. glucose transport via diffusion (extracellular to periplasm), no gene assigned.
- L-Alanine [extracellular] + Na+ [extracellular] => L-Alanine [cytosol] + Na+ [cytosol]. Alanine-Sodium Symporter, no gene assigned.
- L-Serine [extracellular] + Na+ [extracellular] => L-Serine [cytosol] + Na+ [cytosol]. L-serine via sodium symport (periplasm), no gene assigned.
- L-Asparagine [extracellular] => L-Asparagine [cytosol]. Trans-Rxnbwi-115362.Ce.Maizeexp.Asn_Asn, no gene assigned.
- L-Glutamate [extracellular] + L-Aspartate [extracellular] => L-Glutamate [cytosol] + L-Aspartate [cytosol]. aspartate-glutamate peroxisomal shuttle, no gene assigned.
- Glycine [extracellular] => Glycine [cytosol]. Trans-Rxnbwi-115362.Ce.Maizeexp.Gly_Gly, no gene assigned.